s transport, inner membrane in Lacticaseibacillus paracasei
Subsystem of Model Exported from COBRA Toolbox (aitorres2/Analysis-of-Metabolic-Interactions-in-a-Synthetic-Consortium-Including-Butyrogenic-Gut-Microbes), a genome-scale metabolic model of Lacticaseibacillus paracasei. It holds 7 reactions and 1 gene.

reaction | equation | compartment | EC | gene rule | PMID
25DKGLCNt2rpp: 2 5 diketo D gluconate transport via proton symport  reversible  periplasm | 2,5-diketo-D-gluconate [periplasm] + H+ [periplasm] -> 2,5-diketo-D-gluconate [cytosol] + H+ [cytosol] | several | - | - | -
GLUTARt2rpp: Glutarate reversible transport via symport  periplasm | Glutarate [periplasm] + H+ [periplasm] -> Glutarate [cytosol] + H+ [cytosol] | several | - | gnl_extdb_pgaptmp_000635 | -
MCSNtpp: Cytosine transport in via proton symport  periplasm | 5-Methylcytosine [periplasm] + H+ [periplasm] <-> 5-Methylcytosine [cytosol] + H+ [cytosol] | several | - | - | -
PQQH2tpp: Pyrrolo quinoline quinone transport inner membrane | Reduced pyrroloquinoline-quinone [cytosol] <-> Reduced pyrroloquinoline-quinone [periplasm] | several | - | - | -
PQQtpp: Pyrrolo quinoline quinone transport inner membrane | Pyrroloquinoline-quinone [cytosol] <-> Pyrroloquinoline-quinone [periplasm] | several | - | - | -
RHA100tpp: R 3 Hydroxy acid transport diffusion C100   periplasm | 3 hydroxydecanoic acid [periplasm] <-> 3 hydroxydecanoic acid [cytosol] | several | - | - | -
TTRCYCt2pp: Tetracycline transport | H+ [periplasm] + Tetracycline [periplasm] -> H+ [cytosol] + Tetracycline [cytosol] | several | - | - | -